Glycolysis / Gluconeogenesis in an organism or community that the file does not name
Subsystem of lane122s000525_bin.1.p (franciscozorrilla/soil_auxo), a genome-scale metabolic model of an organism or community that the file does not name. It holds 19 reactions and 22 genes.
The model file names no subsystems; reactions are grouped by the subsystem or pathway that their identifiers have in BiGG, VMH, KEGG or MetaCyc, so a group may be only a fragment of its pathway.

1. Alcohol dehydrogenase (ethanol, NADP) (ALCD2y), EC 1.1.1.1, 1.1.1.184, 1.1.1.2, 1.1.1.21, 1.1.1.71
   Ethanol + NADP+ <=> Acetaldehyde + H+ + NADPH  (cytosol)
   Genes: NODE_1_length_1426817_cov_212_160511_485 or NODE_2_length_1021129_cov_171_744658_121
   KEGG R00746; MetaNetX MNXR95726

2. Enolase (ENO), EC 4.2.1.11
   D-Glycerate 2-phosphate <=> H2O + Phosphoenolpyruvate  (cytosol)
   Genes: NODE_6_length_196814_cov_169_180642_10
   Rhea 10164, 10165; KEGG R00658; MetaNetX MNXR97932

3. Fructose-bisphosphate aldolase (FBA), EC 4.1.2.13
   D-Fructose 1,6-bisphosphate <=> Dihydroxyacetone phosphate + Glyceraldehyde 3-phosphate  (cytosol)
   Genes: NODE_2_length_1021129_cov_171_744658_902
   Rhea 14729, 14730; KEGG R01068; MetaNetX MNXR99459

4. Triose-phosphate isomerase (TPI), EC 5.3.1.1
   Dihydroxyacetone phosphate <=> Glyceraldehyde 3-phosphate  (cytosol)
   Genes: NODE_1_length_1426817_cov_212_160511_1145 or NODE_1_length_1426817_cov_212_160511_771
   Rhea 18585, 18586; KEGG R01015; MetaNetX MNXR104918

5. Fructose 6-phosphate aldolase (F6PA), EC 4.1.2
   D-Fructose 6-phosphate <=> Dihydroxyacetone + Glyceraldehyde 3-phosphate  (cytosol)
   Rhea 28002, 28003; MetaNetX MNXR99075

6. Glyceraldehyde-3-phosphate dehydrogenase (GAPD), EC 1.2.1.12, 1.2.1.59
   Glyceraldehyde 3-phosphate + NAD+ + Phosphate <=> 3-Phospho-D-glyceroyl phosphate + H+ + NADH  (cytosol)
   Genes: NODE_1_length_1426817_cov_212_160511_1146 or NODE_4_length_385102_cov_158_134500_200
   Rhea 10300, 10301; KEGG R01061; MetaNetX MNXR100040

7. Phosphoglycerate kinase (PGK), EC 2.7.2.3
   3-Phospho-D-glycerate + ATP <=> 3-Phospho-D-glyceroyl phosphate + ADP  (cytosol)
   Genes: NODE_1_length_1426817_cov_212_160511_1145
   Rhea 14801, 14802; KEGG R01512; MetaNetX MNXR102538

8. Fructose-bisphosphatase (FBP), EC 3.1.3.11
   D-Fructose 1,6-bisphosphate + H2O => D-Fructose 6-phosphate + Phosphate  (cytosol)
   Genes: NODE_2_length_1021129_cov_171_744658_585
   Rhea 11064, 11065; MetaNetX MNXR99465

9. Glucose-6-phosphate isomerase (PGI), EC 5.3.1.9
   D-Glucose 6-phosphate <=> D-Fructose 6-phosphate  (cytosol)
   Genes: NODE_1_length_1426817_cov_212_160511_1138
   MetaNetX MNXR102535

10. Aldose 1-epimerase (glucose) (GALM1)
   D-Glucose (glc__bD_c) <=> D-Glucose (glc__D_c)  (cytosol)
   Genes: NODE_1_length_1426817_cov_212_160511_64
   MetaNetX MNXR138465

11. GalMr_2
   Alpha D-glucose <=> D-Glucose  (cytosol)

12. Hexokinase (D-glucose:ATP) (HEX1), EC 2.7.1.1, 2.7.1.2
   ATP + D-Glucose => ADP + D-Glucose 6-phosphate + H+  (cytosol)
   Genes: NODE_4_length_385102_cov_158_134500_214 or NODE_5_length_218423_cov_176_069065_102
   Rhea 17825, 17826; KEGG R00299; MetaNetX MNXR100612

13. Glycine-cleavage complex (GCCc), EC 1.8.1.4
   Dihydrolipolprotein H2S2X + NAD+ => H+ + Lipoylprotein S2X + NADH  (cytosol)
   Genes: NODE_3_length_408571_cov_202_722681_277
   KEGG R03815; MetaNetX MNXR100069

14. L-lactate dehydrogenase (LDH_L), EC 1.1.1.27
   L-Lactate + NAD+ <=> H+ + NADH + Pyruvate  (cytosol)
   Genes: NODE_1_length_1426817_cov_212_160511_724
   Rhea 23444, 23445; KEGG R00703; MetaNetX MNXR101040

15. Pyruvate dehydrogenase (PDH), EC 1.2.1.51, 1.2.4.1, 1.8.1.4, 2.3.1.12
   CoA + NAD+ + Pyruvate => Acetyl-CoA + CO2 + NADH  (cytosol)
   Genes: NODE_3_length_408571_cov_202_722681_256 or (NODE_1_length_1426817_cov_212_160511_423 and NODE_2_length_1021129_cov_171_744658_161)
   Rhea 28042, 28043; KEGG R00209; MetaNetX MNXR102425

16. Phosphoenolpyruvate carboxykinase (GTP) (PEPCK_re), EC 4.1.1.32
   GTP + Oxaloacetate => CO2 + GDP + Phosphoenolpyruvate  (cytosol)
   Genes: NODE_1_length_1426817_cov_212_160511_68
   Rhea 10388, 10389; KEGG R00431; MetaNetX MNXR102487

17. Phosphoglycerate mutase (PGM), EC 5.4.2.1, 5.4.2.11, 5.4.2.12
   D-Glycerate 2-phosphate <=> 3-Phospho-D-glycerate  (cytosol)
   Genes: NODE_1_length_1426817_cov_212_160511_40
   Rhea 15901, 15902; KEGG R01518; MetaNetX MNXR102547

18. 1,4-alpha-glucan branching enzyme (glycogen -> bglycogen) (GLBRAN2), EC 2.4.1.18
   Glycogen C6H10O5 => Branching glycogen  (cytosol)
   Genes: NODE_2_length_1021129_cov_171_744658_395
   MetaNetX MNXR100155

19. Glycogen debranching enzyme (bglycogen -> glycogen) (GLDBRAN2), EC 2.4.1.18
   Branching glycogen => Glycogen C6H10O5  (cytosol)
   Genes: NODE_2_length_1021129_cov_171_744658_389
   MetaNetX MNXR100155